Pentose phosphate pathway in Enterobacter lignolyticus SCF1
Subsystem of EMBL GEMs Enterobacter lignolyticus SCF1, a genome-scale metabolic model of Enterobacter lignolyticus SCF1. It holds 12 reactions and 18 genes.
The model file names no subsystems; reactions are grouped by the subsystem or pathway that their identifiers have in BiGG, VMH, KEGG or MetaCyc, so a group may be only a fragment of its pathway.

1. Glucose 6-phosphate dehydrogenase, EC 1.1.1.49
   D-Glucose 6-phosphate + NADP+ <-> 6-phospho-D-glucono-1,5-lactone + H+ + NADPH  (cytosol)
   Genes: WP_013365935.1

2. 6-phosphogluconolactonase, EC 3.1.1.31
   6-phospho-D-glucono-1,5-lactone + H2O -> 6-Phospho-D-gluconate + H+  (cytosol)
   Genes: WP_013367038.1 or WP_013367880.1

3. 6-phosphogluconate dehydratase, EC 4.2.1.12
   6-Phospho-D-gluconate -> 2-Dehydro-3-deoxy-D-gluconate 6-phosphate + H2O  (cytosol)
   Genes: WP_013365936.1

4. 2-dehydro-3-deoxy-phosphogluconate aldolase, EC 4.1.2.55
   2-Dehydro-3-deoxy-D-gluconate 6-phosphate -> Glyceraldehyde 3-phosphate + Pyruvate  (cytosol)
   Genes: WP_013365937.1

5. Transaldolase, EC 2.2.1.2
   Glyceraldehyde 3-phosphate + Sedoheptulose 7-phosphate <-> D-Erythrose 4-phosphate + D-Fructose 6-phosphate  (cytosol)
   Genes: WP_013365316.1 or WP_013367675.1

6. Sedoheptulose 1,7-bisphosphate D-glyceraldehyde-3-phosphate-lyase, EC 4.1.2.13
   Sedoheptulose 1,7-bisphosphate <-> Dihydroxyacetone phosphate + D-Erythrose 4-phosphate  (cytosol)
   Genes: WP_013364855.1

7. Transketolase, EC 2.2.1.1
   D-Erythrose 4-phosphate + D-Xylulose 5-phosphate <-> D-Fructose 6-phosphate + Glyceraldehyde 3-phosphate  (cytosol)
   Genes: WP_013364846.1 or WP_013365315.1 or (WP_013365436.1 and WP_013365437.1) or (WP_013365437.1 and WP_013366866.1)

8. Transketolase, EC 2.2.1.1
   Alpha-D-Ribose 5-phosphate + D-Xylulose 5-phosphate <-> Glyceraldehyde 3-phosphate + Sedoheptulose 7-phosphate  (cytosol)
   Genes: WP_013364846.1 or WP_013365315.1 or (WP_013365436.1 and WP_013365437.1) or (WP_013365437.1 and WP_013366866.1)

9. Phosphofructokinase (s7p), EC 2.7.1.11
   ATP + Sedoheptulose 7-phosphate -> ADP + H+ + Sedoheptulose 1,7-bisphosphate  (cytosol)
   Genes: WP_013368284.1

10. Phosphogluconate dehydrogenase, EC 1.1.1.44
   6-Phospho-D-gluconate + NADP+ -> CO2 + NADPH + D-Ribulose 5-phosphate  (cytosol)
   Genes: WP_013365668.1

11. Ribulose 5-phosphate 3-epimerase, EC 5.1.3.1
   D-Ribulose 5-phosphate <-> D-Xylulose 5-phosphate  (cytosol)
   Genes: WP_013364404.1 or WP_013367440.1

12. Ribose-5-phosphate isomerase, EC 5.3.1.6
   Alpha-D-Ribose 5-phosphate <-> D-Ribulose 5-phosphate  (cytosol)
   Genes: WP_013364865.1

Genes: WP_013365937.1, WP_013365936.1, WP_013364855.1, WP_013365935.1, WP_013365668.1, WP_013368284.1, WP_013367038.1, WP_013367880.1, WP_013364404.1, WP_013367440.1, WP_013364865.1, WP_013365316.1, WP_013367675.1, WP_013364846.1, WP_013365315.1, WP_013365436.1, WP_013365437.1, WP_013366866.1